One subsystem of EMBL GEMs Marvinbryantia formatexigens DSM 14469, a genome-scale metabolic model of Marvinbryantia formatexigens DSM 14469: 3 reactions and 3 genes.
The model file names no subsystems; reactions are grouped by the subsystem or pathway that their identifiers have in BiGG, VMH, KEGG or MetaCyc, so a group may be only a fragment of its pathway.

1. 2C-methyl-D-erythritol 2,4 cyclodiphosphate dehydratase
   2-C-methyl-D-erythritol 2,4-cyclodiphosphate + H+ + Ferredoxin (reduced form 4:2) => 1-hydroxy-2-methyl-2-(E)-butenyl 4-diphosphate + H2O + Ferredoxin (oxidized form 4:2)  (cytosol)
   Genes: WP_006864550.1

2. 5,10-methylenetetrahydrofolate reductase (FADH2), EC 1.7.99.5
   FADH2 + H+ + 5,10-Methylenetetrahydrofolate => 5-Methyltetrahydrofolate + FAD  (cytosol)
   Genes: WP_006859987.1

3. Phosphopantothenate-cysteine ligase, EC 6.3.2.5
   D-4'-Phosphopantothenate + CTP + L-Cysteine => N-((R)-4-Phosphopantothenoyl)-L-cysteine + CDP + H+ + Phosphate  (cytosol)
   Genes: WP_006862571.1

Subsystem: Vitamins and Cofactor Biosynthesis